One subsystem of AGORA2 Salmonella enterica subsp enterica serovar Agona str 53 F 08, a genome-scale metabolic model of Salmonella enterica subsp enterica serovar Agona str 53 F 08, version 2.01: 24 reactions and 27 genes.

- Maltose + maltotriose -> D-glucose + Maltotetraose in the cytosol. Amylomaltase (maltotriose) (EC 2.4.1.25), encoded by SA53_RS14100.
- H2O + alpha-Methyl-D-glucoside <-> D-glucose + methanol in the cytosol. beta-glucosidase (methyl-alpha-D-glucoside) (EC 3.2.1.21), encoded by SA53_RS12815 or WP_000871527.1.
- H2O + beta-Methylglucoside <-> D-glucose + methanol in the cytosol. beta-glucosidase (EC 3.2.1.21), encoded by WP_000871527.1 or SA53_RS12815.
- 2 Sucrose <-> 1F-beta-D-Fructosylsucrose + D-glucose in the cytosol. Sucrose:sucrose 1F-beta-D-fructosyltransferase, encoded by WP_000191407.1 or SA53_RS19175.
- Maltose + Maltotetraose -> D-glucose + maltopentaose in the cytosol. Amylomaltase (maltotetraose) (EC 2.4.1.25), encoded by SA53_RS14100.
- Maltose + maltopentaose -> D-glucose + Maltohexaose in the cytosol. Amylomaltase (maltopentaose) (EC 2.4.1.25), encoded by SA53_RS14100.
- Maltose + Maltohexaose -> D-glucose + maltoheptaose in the cytosol. Amylomaltase (maltohexaose) (EC 2.4.1.25), encoded by SA53_RS14100.
- maltoheptaose + phosphate <-> D-Glucose 1-phosphate + Maltohexaose in the cytosol. Maltodextrin phosphorylase (maltoheptaose) (EC 2.4.1.1), encoded by WP_000082241.1 or SA53_RS14095.
- 3-Phospho-D-glyceroyl phosphate + D-Glucose 1-phosphate <-> 3-Phospho-D-glycerate + Alpha-D-Glucose 1,6-bisphosphate in the cytosol. 3 phospho D glyceroyl phosphate alpha D glucose 1 phosphate 6 phosphotransferase, encoded by SA53_RS22575.
- CTP + D-Glucose 1-phosphate + H+ <-> CDPglucose + Diphosphate in the cytosol. Glucose-1-phosphate cytidylyltransferase (EC 2.7.7.33), encoded by WP_000648785.1 or SA53_RS21180.
- maltopentaose + phosphate <-> D-Glucose 1-phosphate + Maltotetraose in the cytosol. Maltodextrin phosphorylase (maltopentaose) (EC 2.4.1.1), encoded by WP_000082241.1 or SA53_RS14095.
- Maltohexaose + phosphate <-> D-Glucose 1-phosphate + maltopentaose in the cytosol. Maltodextrin phosphorylase (maltohexaose) (EC 2.4.1.1), encoded by WP_000082241.1 or SA53_RS14095.
- cellobiose + H2O -> 2 D-glucose in the cytosol. 1,4-beta-D-Glucan glucohydrolase (EC 3.2.1.21), encoded by WP_000871527.1 or SA53_RS12815.
- ATP + cellobiose -> 6-Phospho-beta-D-glucosyl-(1,4)-D-glucose + ADP + H+ in the cytosol. beta-glucoside kinase, cellobiose kinase, encoded by SA53_RS20090 or WP_001257320.1.
- ADP alpha-D-glucoside(2-) -> ADP + Glycogen + H+ in the cytosol. glycogen synthase (ADPGlc) (EC 2.4.1.21), encoded by SA53_RS14000.
- Glycogen + phosphate -> D-Glucose 1-phosphate in the cytosol. glycogen phosphorylase, encoded by (SA53_RS14095 or WP_000082241.1) or (SA53_RS14005 or WP_000993424.1).
- H2O + Maltose -> 2 D-glucose in the cytosol. Alpha-Glucosidase (EC 3.2.1.20), encoded by WP_000107277.1 or SA53_RS18750.
- H2O + Maltose 6-phosphate -> D-Glucose 6-phosphate + D-glucose in the cytosol. maltose-6-phosphate hydrolase (EC 3.2.1.122), no gene assigned.
- D-Glucose 6-phosphate + UDPglucose -> H+ + alpha,alpha-Trehalose 6-phosphate + UDP in the cytosol. alpha,alpha-trehalose-phosphate synthase (UDP-forming) (EC 2.4.1.15), encoded by SA53_RS15805.
- H2O + alpha,alpha-Trehalose 6-phosphate -> D-Glucose 6-phosphate + D-glucose in the cytosol. trehalose-6-phosphate hydrolase (EC 3.2.1.93), encoded by SA53_RS25370.
- H2O + alpha,alpha-Trehalose 6-phosphate -> phosphate + Trehalose in the cytosol. trehalose-phosphatase (EC 3.1.3.12), encoded by SA53_RS15800.
- H2O + Trehalose -> 2 D-glucose in the cytosol. Alpha, Alpha-Trehalase (EC 3.2.1.28), encoded by (SA53_RS16400 or WP_000934254.1 or WP_000612835.1) or SA53_RS13680.
- Acetyl-CoA + Maltose <-> Acetyl-maltose + CoA in the cytosol. maltose O-acetyltransferase (EC 2.3.1.79), encoded by WP_001278793.1 or SA53_RS08275.
- H2O + UDPglucose -> D-Glucose 1-phosphate + 2 H+ + UMP in the cytosol. UDPglucose Pyrophosphohydrolase (EC 3.6.1.45, 3.6.1.8, 3.6.1.9), encoded by SA53_RS08385.

Genes: SA53_RS14100, WP_000871527.1, SA53_RS12815, SA53_RS20090, WP_001257320.1, SA53_RS22575, WP_000648785.1, SA53_RS21180, SA53_RS14095, WP_000082241.1, SA53_RS14005, WP_000993424.1, SA53_RS14000, WP_000107277.1, SA53_RS18750, WP_001278793.1, SA53_RS08275, WP_000191407.1, SA53_RS19175, SA53_RS25370, SA53_RS15800, SA53_RS15805, SA53_RS16400, WP_000934254.1, WP_000612835.1, SA53_RS13680, SA53_RS08385

Subsystem: Starch and sucrose metabolism